cmtKEGG (sysbiomics/Cordyceps_militaris-GEM): Betalain biosynthesis
Organism: an organism or community that the file does not name
15 reactions and 7 genes.

1. L-Tyrosine:oxygen oxidoreductase (R00731), EC 1.14.18.1
   Oxygen + L-Tyrosine <-> H2O + 3,4-Dihydroxy-L-phenylalanine  (system)
   Genes: CCM_02058 or CCM_04043 or CCM_07390 or CCM_08750 or CCM_09562
   Note: Included by getKEGGModelFromOrganism (without HMMs)

2. 3,4-Dihydroxy-L-phenylalanine carboxy-lyase (R02080), EC 4.1.1.25, 4.1.1.28
   3,4-Dihydroxy-L-phenylalanine <-> CO2 + Dopamine  (system)
   Genes: CCM_04742
   Note: Included by getKEGGModelFromOrganism (without HMMs)

3. S-Adenosyl-L-methionine:catechol O-methyltransferase (R04301), EC 2.1.1.6
   S-Adenosyl-L-methionine + Dopamine <-> S-Adenosyl-L-homocysteine + 3-Methoxytyramine  (system)
   Genes: CCM_06614
   Note: Included by getKEGGModelFromOrganism (without HMMs)

4. R08831
   3-Methoxytyramine + Betalamic acid -> H2O + 3-Methoxytyramine-betaxanthin  (system)
   Note: Included by getKEGGModelFromOrganism (without HMMs). Spontaneous reaction

5. R08835
   Dopamine + Betalamic acid <-> H2O + Miraxanthin-V  (system)
   Note: Included by getKEGGModelFromOrganism (without HMMs). Spontaneous reaction

6. R08827
   3,4-Dihydroxy-L-phenylalanine + Betalamic acid -> H2O + Dopaxanthin  (system)
   Note: Included by getKEGGModelFromOrganism (without HMMs). Spontaneous reaction

7. rxn11972 (R02962)
   Dopaquinone <-> 2-Carboxy-2,3-dihydro-5,6-dihydroxyindole  (system)
   Note: Included by getKEGGModelFromOrganism (without HMMs). Spontaneous reaction

8. R08821
   2-Carboxy-2,3-dihydro-5,6-dihydroxyindole + Betalamic acid -> H2O + Betanidin  (system)
   Note: Included by getKEGGModelFromOrganism (without HMMs). Spontaneous reaction

9. R08829
   Dopaxanthin quinone <-> Betanidin  (system)
   Note: Included by getKEGGModelFromOrganism (without HMMs). Spontaneous reaction

10. R08833
   Dopamine quinone -> 2-Descarboxy-cyclo-dopa  (system)
   Note: Included by getKEGGModelFromOrganism (without HMMs). Spontaneous reaction

11. R08834
   Betalamic acid + 2-Descarboxy-cyclo-dopa -> H2O + 2-Descarboxy-betanidin  (system)
   Note: Included by getKEGGModelFromOrganism (without HMMs). Spontaneous reaction

12. R08837
   4,5-seco-Dopa -> H2O + Betalamic acid  (system)
   Note: Included by getKEGGModelFromOrganism (without HMMs). Spontaneous reaction

13. R08818
   Betalamic acid + cyclo-Dopa-glucuronylglucoside -> H2O + Amaranthin  (system)
   Note: Included by getKEGGModelFromOrganism (without HMMs). Spontaneous reaction

14. R08820
   Betalamic acid + cyclo-Dopa 5-O-glucoside -> H2O + Betanin  (system)
   Note: Included by getKEGGModelFromOrganism (without HMMs). Spontaneous reaction

15. R08825
   L-Tyrosine + Betalamic acid <-> H2O + Portulacaxanthin II  (system)
   Note: Included by getKEGGModelFromOrganism (without HMMs). Spontaneous reaction

Genes: CCM_02058, CCM_04043, CCM_07390, CCM_08750, CCM_09562, CCM_04742, CCM_06614